Pf_fromGenome_PpBiomass_gapfilled_ATPM_v6 (auz107/DS_Lab): Valine, leucine and isoleucine biosynthesis
Organism: an organism or community that the file does not name
10 reactions and 9 genes.
The model file names no subsystems; reactions are grouped by the subsystem or pathway that their identifiers have in BiGG, VMH, KEGG or MetaCyc, so a group may be only a fragment of its pathway.

1. 3-Carboxy-3-hydroxy-4-methylpentanoate 3-methyl-2-oxobutanoate-lyase (rxn00902_c0), EC 2.3.3.13, 4.1.3.12
   Acetyl-CoA + H2O + 3-Methyl-2-oxobutanoate => CoA + H+ + 2-Isopropylmalate  (cytosol_0)
   Genes: kb|g.392.peg.4446

2. 2-Isopropylmalate hydro-lyase (rxn02789_c0), EC 4.2.1.33
   2-Isopropylmalate <=> 2-Isopropylmaleate + H2O  (cytosol_0)
   Genes: kb|g.392.peg.1589 or kb|g.392.peg.3377 or kb|g.392.peg.3408 or kb|g.392.peg.1479

3. 3-Isopropylmalate hydro-lyase (rxn02811_c0), EC 4.2.1.33
   3-Isopropylmalate <=> 2-Isopropylmaleate + H2O  (cytosol_0)
   Genes: (kb|g.392.peg.3408 or kb|g.392.peg.1479) and (kb|g.392.peg.1589 or kb|g.392.peg.3377)

4. L-Isoleucine:NAD+ oxidoreductase(deaminating) (rxn01573_c0), EC 1.4.1.9
   L-Isoleucine + NAD + H2O <=> NADH + 3MOP + NH3 + H+  (cytosol_0)
   Genes: kb|g.392.peg.314

5. 2 3 Dihydroxy 3 methylpentanoate hydro lyase (rxn03437_c0), EC 4.2.1.9
   2,3-Dihydroxy-3-methylvalerate => H2O + 3MOP  (cytosol_0)
   Genes: kb|g.392.peg.5716

6. 3-Isopropylmalate:NAD+ oxidoreductase (rxn03062_c0), EC 1.1.1.85
   NAD + 3-Isopropylmalate <=> 2-isopropyl-3-oxosuccinate + NADH + H+  (cytosol_0)
   Genes: kb|g.392.peg.3571

7. 2-Oxo-4-methyl-3-carboxypentanoate decarboxylation (rxn01208_c0)
   H+ + 2-isopropyl-3-oxosuccinate => CO2 + 4MOP  (cytosol_0)
   Genes: unknown gene

8. 2 3 Dihydroxy 3 methylpentanoate NADP oxidoreductase (rxn03435_c0), EC 1.1.1.86
   NADP + 2,3-Dihydroxy-3-methylvalerate <=> H+ + NADPH + (R)-3-Hydroxy-3-methyl-2-oxopentanoate  (cytosol_0)
   Genes: kb|g.392.peg.4145

9. (S)-2-Aceto-2-hydroxybutanoate:NADP+ oxidoreductase (isomerizing) (rxn03436_c0), EC 1.1.1.86, 5.4.99.3
   2-Aceto-2-hydroxybutanoate <=> (R)-3-Hydroxy-3-methyl-2-oxopentanoate  (cytosol_0)
   Genes: kb|g.392.peg.4145

10. 2 3 Dihydroxy 3 methylbutanoate NADP oxidoreductase (rxn03068_c0), EC 1.1.1.86
   2,3-Dihydroxy-isovalerate + NADP <=> 2-Oxo-3-hydroxyisovalerate + NADPH + H+  (cytosol_0)
   Genes: kb|g.392.peg.4145